Starch and sucrose metabolism in Corynebacterium humireducens NBRC 106098 = DSM 45392
Subsystem of KBase model GCF_000819445.1, a genome-scale metabolic model of Corynebacterium humireducens NBRC 106098 = DSM 45392. It holds 5 reactions and 3 genes.
The model file names no subsystems; reactions are grouped by the subsystem or pathway that their identifiers have in BiGG, VMH, KEGG or MetaCyc, so a group may be only a fragment of its pathway.

1. Maltose alpha-D-glucosylmutase (rxn01134_c0), EC 5.4.99.16
   Maltose ⇌ TRHL  (cytosol)
   Genes: B842_RS09765
   KEGG R06218

2. ATP:alpha-D-glucose-1-phosphate adenylyltransferase (rxn00695_c0), EC 2.7.7.27
   ATP + Glucose-1-phosphate ⇌ PPi + ADPglucose  (cytosol)
   Genes: B842_RS05090
   KEGG R00948

3. Amylomaltase (maltotriose) (rxn08126_c0), EC 2.4.1.25, 2.4.1.8, 3.2.1.20
   Maltose + Amylotriose ⇌ D-Glucose + Maltotetraose  (cytosol)
   Genes: B842_RS09710

4. Amylomaltase (maltotetraose) (rxn08127_c0), EC 2.4.1.25, 2.4.1.8, 3.2.1.20
   Maltose + Maltotetraose ⇌ D-Glucose + Maltopentaose  (cytosol)
   Genes: B842_RS09710

5. Amylomaltase (maltopentaose) (rxn08128_c0), EC 2.4.1.25, 2.4.1.8, 3.2.1.20
   Maltose + Maltopentaose ⇌ D-Glucose + Maltohexaose  (cytosol)
   Genes: B842_RS09710

Genes: B842_RS09710, B842_RS09765, B842_RS05090